Fructose and mannose metabolism in Saccharomyces cerevisiae S288C
Subsystem of Results_151012_glucose_0.25_iMM904_NADcorrected_1127_FTHFLm (tlawrence3/Tasmanian-Devil), a genome-scale metabolic model of Saccharomyces cerevisiae S288C. It holds 3 reactions and 4 genes.
The model file names no subsystems; reactions are grouped by the subsystem or pathway that their identifiers have in BiGG, VMH, KEGG or MetaCyc, so a group may be only a fragment of its pathway.

1. Mannose 1 phosphate guanylyltransferase, EC 2.7.7.13
   GTP + H + D Mannose 1 phosphate → GDP D mannose + Diphosphate  (cytosol)
   Genes: PSA1

2. Fructose 2 6 bisphosphate 2 phosphatase, EC 3.1.3.46
   D Fructose 2 6 bisphosphate + H2O → D Fructose 6 phosphate + Phosphate  (cytosol)
   Genes: FBP26

3. 6 phosphofructo 2 kinase, EC 2.7.1.105
   ATP + D Fructose 6 phosphate → ADP + D Fructose 2 6 bisphosphate + H  (cytosol)
   Genes: PFK26 or PFK27